AGORA2 Escherichia coli P0299438 8: Terpenoid backbone biosynthesis
Organism: Escherichia coli P0299438 8
16 reactions and 9 genes.

1. 1-deoxy-D-xylulose 5-phosphate synthase, EC 4.1.3.37
   Glyceraldehyde 3-phosphate + proton + Pyruvate -> Carbon dioxide + 1-deoxy-D-xylulose 5-phosphate  (cytosol)
   Genes: 1116043.3.645.peg
   MetaNetX MNXR55306

2. 1-deoxy-D-xylulose reductoisomerase, reversible, EC 1.1.1.267
   1-deoxy-D-xylulose 5-phosphate + proton + Nicotinamide adenine dinucleotide phosphate - reduced <-> 2-C-methyl-D-erythritol 4-phosphate + Nicotinamide adenine dinucleotide phosphate  (cytosol)
   Genes: ECP02994388_RS02050
   MetaNetX MNXR1818

3. 2-C-methyl-D-erythritol 4-phosphate cytidylyltransferase, EC 2.7.7.60
   2-C-methyl-D-erythritol 4-phosphate + CTP + proton -> 4-(cytidine 5-diphospho)-2-C-methyl-D-erythritol + Diphosphate  (cytosol)
   Genes: ECP02994388_RS16335
   MetaNetX MNXR69431

4. 4-(cytidine 5-diphospho)-2-C-methyl-D-erythritol kinase, EC 2.7.1.148
   4-(cytidine 5-diphospho)-2-C-methyl-D-erythritol + ATP -> 2-phospho-4-(cytidine 5-diphospho)-2-C-methyl-D-erythritol + ADP + proton  (cytosol)
   Genes: ECP02994388_RS07980
   MetaNetX MNXR1102

5. 2-C-methyl-D-erythritol 2,4-cyclodiphosphate synthase, EC 4.6.1.12
   2-phospho-4-(cytidine 5-diphospho)-2-C-methyl-D-erythritol -> 2-C-methyl-D-erythritol 2,4-cyclodiphosphate + CMP  (cytosol)
   Genes: ECP02994388_RS16330
   MetaNetX MNXR3474

6. 2C-methyl-D-erythritol 2,4 cyclodiphosphate dehydratase, EC 1.17.7.1
   2-C-methyl-D-erythritol 2,4-cyclodiphosphate + Nicotinamide adenine dinucleotide - reduced -> 1-hydroxy-2-methyl-2-(E)-butenyl 4-diphosphate + Water + Nicotinamide adenine dinucleotide  (cytosol)
   Genes: ECP02994388_RS15265
   MetaNetX MNXR55700

7. 1-hydroxy-2-methyl-2-(E)-butenyl 4-diphosphate reductase (dmpp), EC 1.17.1.2
   1-hydroxy-2-methyl-2-(E)-butenyl 4-diphosphate + proton + Nicotinamide adenine dinucleotide - reduced -> Dimethylallyl diphosphate + Water + Nicotinamide adenine dinucleotide  (cytosol)
   Genes: ECP02994388_RS01305
   MetaNetX MNXR68731

8. 4-hydroxy-3-methylbut-2-enyl diphosphate reductase (NADP), reversible, EC 1.17.1.2
   1-hydroxy-2-methyl-2-(E)-butenyl 4-diphosphate + proton + Nicotinamide adenine dinucleotide phosphate - reduced <-> Dimethylallyl diphosphate + Water + Nicotinamide adenine dinucleotide phosphate  (cytosol)
   Genes: ECP02994388_RS01305
   MetaNetX MNXR71767

9. 1-hydroxy-2-methyl-2-(E)-butenyl 4-diphosphate reductase (ipdp), EC 1.17.1.2
   1-hydroxy-2-methyl-2-(E)-butenyl 4-diphosphate + proton + Nicotinamide adenine dinucleotide - reduced -> Water + Isopentenyl diphosphate + Nicotinamide adenine dinucleotide  (cytosol)
   Genes: ECP02994388_RS01305
   MetaNetX MNXR55660

10. geranylgeranyltranstransferase, EC 2.5.1.81
   2-trans,6-trans,10-trans-geranylgeranyl diphosphate(3-) + Isopentenyl diphosphate -> all-trans-Pentaprenyl diphosphate + Diphosphate  (cytosol)
   Genes: ECP02994388_RS19295
   MetaNetX MNXR71442

11. trans-pentaprenyltranstransferase, EC 2.5.1.90
   Isopentenyl diphosphate + all-trans-Pentaprenyl diphosphate -> all-trans-Hexaprenyl diphosphate + Diphosphate  (cytosol)
   Genes: ECP02994388_RS19295
   MetaNetX MNXR74519

12. trans-hexaprenyltranstransferase, EC 2.5.1.30
   all-trans-Hexaprenyl diphosphate + Isopentenyl diphosphate -> all-trans-Heptaprenyl diphosphate + Diphosphate  (cytosol)
   Genes: ECP02994388_RS19295
   MetaNetX MNXR69238

13. all-trans-Heptaprenyltransferase, EC 2.5.1.90
   all-trans-Heptaprenyl diphosphate + Isopentenyl diphosphate -> all-trans-Octaprenyl diphosphate + Diphosphate  (cytosol)
   Genes: ECP02994388_RS19295
   MetaNetX MNXR74518

14. prenyl transferase, EC 2.5.1.30
   Farnesyl diphosphate + 4 Isopentenyl diphosphate -> all-trans-Heptaprenyl diphosphate + 4 Diphosphate  (cytosol)

15. isopentenyl-diphosphateNAD(P)+ oxidoreductase, EC 1.17.1.2
   1-hydroxy-2-methyl-2-(E)-butenyl 4-diphosphate + proton + Nicotinamide adenine dinucleotide phosphate - reduced -> Water + Isopentenyl diphosphate + Nicotinamide adenine dinucleotide phosphate  (cytosol)
   Genes: ECP02994388_RS01305
   MetaNetX MNXR57060

16. solanesyl-diphosphate:4-hydroxybenzoate nonaprenyltransferase
   4-hydroxybenzoate + all-trans-Nonaprenyl diphosphate; solanesyl diphosphate <-> Nonaprenyl-4-hydroxybenzoate + Diphosphate  (cytosol)
   Genes: ECP02994388_RS24265

Genes: ECP02994388_RS07980, ECP02994388_RS01305, ECP02994388_RS02050, 1116043.3.645.peg, ECP02994388_RS19295, ECP02994388_RS15265, ECP02994388_RS16330, ECP02994388_RS16335, ECP02994388_RS24265